Cardiolipin Biosynthesis CL(16:0/18:2(9Z,12Z)/18:2(9Z,12Z)/20:4(5Z,8Z,11Z,14Z)) (SMP0068735, PW069748)

Organism: Mus musculus
Category: Metabolic

Summary:
Cardiolipin (CL) is an important component of the inner mitochondrial membrane where it constitutes about 20% of the total lipid composition. It is essential for the optimal function of numerous enzymes that are involved in mitochondrial energy metabolism (Wikipedia). Cardiolipin biosynthesis occurs mainly in the mitochondria, but there also exists an alternative synthesis route for CDP-diacylglycerol that takes place in the endoplasmic reticulum. This second route may supplement this pathway. All membrane-localized enzymes are coloured dark green in the image. First, dihydroxyacetone phosphate (or glycerone phosphate) from glycolysis is used by the cytosolic enzyme glycerol-3-phosphate dehydrogenase [NAD(+)] to synthesize sn-glycerol 3-phosphate. Second, the mitochondrial outer membrane enzyme glycerol-3-phosphate acyltransferase esterifies an acyl-group to the sn-1 position of sn-glycerol 3-phosphate to form 1-acyl-sn-glycerol 3-phosphate (lysophosphatidic acid or LPA). Third, the enzyme 1-acyl-sn-glycerol-3-phosphate acyltransferase converts LPA into phosphatidic acid (PA or 1,2-diacyl-sn-glycerol 3-phosphate) by esterifying an acyl-group to the sn-2 position of the glycerol backbone. PA is then transferred to the inner mitochondrial membrane to continue cardiolipin synthesis. Fourth, magnesium-dependent phosphatidate cytidylyltransferase catalyzes the conversion of PA into CDP-diacylglycerol. Fifth, CDP-diacylglycerol--glycerol-3-phosphate 3-phosphatidyltransferase synthesizes phosphatidylglycerophosphate (PGP). Sixth, phosphatidylglycerophosphatase and protein-tyrosine phosphatase dephosphorylates PGP to form phosphatidylglycerol (PG). Last, cardiolipin synthase catalyzes the synthesis of cardiolipin by transferring a phosphatidyl group from a second CDP-diacylglycerol to PG. It requires a divalent metal cation cofactor.

Reactions:
1. NADH + Dihydroxyacetone phosphate + Hydrogen Ion => NAD + Glycerol 3-phosphate; enzyme: Glycerol-3-phosphate dehydrogenase [NAD(+)], cytoplasmic (Gpd1)
2. Palmityl-CoA + Glycerol 3-phosphate => Coenzyme A + LPA(16:0/0:0); enzyme: Glycerol-3-phosphate acyltransferase 1, mitochondrial (Gpam)
3. Linoleoyl-CoA + LPA(16:0/0:0) => Coenzyme A + PA(16:0/18:2(9Z,12Z)); enzyme: 1-acyl-sn-glycerol-3-phosphate acyltransferase epsilon (Agpat5)
4. Transport: PA(16:0/18:2(9Z,12Z)) [Mitochondrial Outer Membrane] => PA(16:0/18:2(9Z,12Z)) [Mitochondrial Inner Membrane]
5. Cytidine triphosphate + PA(16:0/18:2(9Z,12Z)) => CDP-DG(16:0/18:2(9Z,12Z)) + Pyrophosphate; enzyme: Phosphatidate cytidylyltransferase 2 (Cds2); EC 2.7.7.41
6. CDP-DG(16:0/18:2(9Z,12Z)) + Glycerol 3-phosphate => Cytidine monophosphate + PGP(16:0/18:2(9Z,12Z)); enzyme: CDP-diacylglycerol--glycerol-3-phosphate 3-phosphatidyltransferase, mitochondrial (Pgs1); EC 2.7.8.5
7. Water + PGP(16:0/18:2(9Z,12Z)) => PG(16:0/18:2(9Z,12Z)) + Phosphate; enzyme: Phosphatidylglycerophosphatase and protein-tyrosine phosphatase 1 (Ptpmt1)
8. CDP-DG(18:2(9Z,12Z)/20:4(5Z,8Z,11Z,14Z)) + PG(16:0/18:2(9Z,12Z)) => Cytidine monophosphate + CL(16:0/18:2(9Z,12Z)/18:2(9Z,12Z)/20:4(5Z,8Z,11Z,14Z)); enzyme: Cardiolipin synthase (CMP-forming) (Crls1)

Linked pathways:
Glycolysis via Dihydroxyacetone phosphate

Proteins:
Glycerol-3-phosphate acyltransferase 1, mitochondrial (Gpam, Q61586); Phosphatidylglycerophosphatase and protein-tyrosine phosphatase 1 (Ptpmt1, Q66GT5); CDP-diacylglycerol--glycerol-3-phosphate 3-phosphatidyltransferase, mitochondrial (Pgs1, Q8BHF7); Phosphatidate cytidylyltransferase 2 (Cds2, Q99L43); 1-acyl-sn-glycerol-3-phosphate acyltransferase epsilon (Agpat5, Q9D1E8); Cardiolipin synthase (CMP-forming) (Crls1, Q80ZM8); Glycerol-3-phosphate dehydrogenase [NAD(+)], cytoplasmic (Gpd1, P13707)

Metabolites:
CDP-DG(16:0/18:2(9Z,12Z)); CDP-DG(18:2(9Z,12Z)/20:4(5Z,8Z,11Z,14Z)); CL(16:0/18:2(9Z,12Z)/18:2(9Z,12Z)/20:4(5Z,8Z,11Z,14Z)); Coenzyme A; Cytidine monophosphate; Cytidine triphosphate; Dihydroxyacetone phosphate; Glycerol 3-phosphate; Hydrogen Ion; LPA(16:0/0:0); Linoleoyl-CoA; NAD; NADH; PA(16:0/18:2(9Z,12Z)); PG(16:0/18:2(9Z,12Z)); PGP(16:0/18:2(9Z,12Z)); Palmityl-CoA; Phosphate; Pyrophosphate; Water